selenate reduction in Nostoc punctiforme
Subsystem of Nostoc-punctiforme (paromita98/RECONSTRUCTION-OF-GENOME-SCALE-METABOLIC-MODEL), a genome-scale metabolic model of Nostoc punctiforme. It holds 3 reactions and 1 gene.

1. ATP:sulfate adenylyltransferase, EC 2.7.7.4
   ATP + Sulfate <=> PPi + APS  (cytosol)
   Genes: NC_010628_1_6725392_6726510

2. AMP,sulfite:glutathione-disulfide oxidoreductase (adenosine-5'-phosphosulfate-forming), EC 1.8.4.9
   2 GSH + APS => H+ + Oxidized glutathione + AMP + Sulfite  (cytosol)

3. ATP:selenate adenylyltransferase, EC 2.7.7.4
   ATP + Selenate => PPi + H+ + Adenylylselenate  (cytosol)
   Genes: NC_010628_1_6725392_6726510